KBase model GCF_001432245.1: Transport, extracellular
Organism: Staphylococcus equorum
8 reactions and 7 genes.
The model file names no subsystems; reactions are grouped by the subsystem or pathway that their identifiers have in BiGG, VMH, KEGG or MetaCyc, so a group may be only a fragment of its pathway.

1. Na+/Proline-L symporter
   L-Proline [extracellular space] + Na+ [extracellular space] <=> L-Proline [cytosol] + Na+ [cytosol]
   Genes: SE1039_RS12825 and SE1039_RS11005

2. uridine transport in via sodium symport
   Uridine [extracellular space] + Na+ [extracellular space] <=> Uridine [cytosol] + Na+ [cytosol]
   Genes: SE1039_RS11780

3. cytidine transport in via sodium symport
   Cytidine [extracellular space] + Na+ [extracellular space] <=> Cytidine [cytosol] + Na+ [cytosol]
   Genes: SE1039_RS11780

4. L-lactate reversible transport via proton symport
   H+ [extracellular space] + L-Lactate [extracellular space] <=> H+ [cytosol] + L-Lactate [cytosol]
   Genes: SE1039_RS10350 and SE1039_RS11815

5. L-lysine reversible transport via proton symport
   L-Lysine [extracellular space] + H+ [extracellular space] <=> L-Lysine [cytosol] + H+ [cytosol]
   Genes: SE1039_RS07485

6. phosphate transport in/out via three Na+ symporter, EC 2.A.58.-.-
   Phosphate [extracellular space] + 3 Na+ [extracellular space] <=> Phosphate [cytosol] + 3 Na+ [cytosol]
   Genes: SE1039_RS10445

7. thymidine transport in via sodium symport
   Thymidine [extracellular space] + Na+ [extracellular space] <=> Thymidine [cytosol] + Na+ [cytosol]
   Genes: SE1039_RS11780

8. calcium transport in/out via proton antiporter, EC 2.A.19.-.-
   Ca2+ [extracellular space] + H+ [cytosol] => Ca2+ [cytosol] + H+ [extracellular space]